pyrophosphate recycling in Arabidopsis thaliana
Subsystem of Arnold2014_WT_Cntl_Loopless_Rmax (HAHerrmann/FluxSamplingCol0Fum2), a genome-scale metabolic model of Arabidopsis thaliana. It holds 3 reactions and 9 genes.

1. inorganic PPiase, EC 3.6.1.1
   H2O, water + Diphosphate, Pyrophosphate -> 2 Orthophosphate  (chloroplast)
   Genes: PPa6 [AT5G09650]

2. inorganic PPiase, EC 3.6.1.1
   Diphosphate, Pyrophosphate + H2O, water -> 2 Orthophosphate + H+, proton  (cytosol)
   Genes: PPa3 [AT2G46860] or PPa1 [AT1G01050] or PPa4 [AT3G53620] or PPa2 [AT2G18230] Closed in the default model.

3. PPi-dep.  Phosphofructokinase, EC 2.7.1.90
   Diphosphate, Pyrophosphate + Fructose 6-phosphate <-> Orthophosphate + Fructose 1,6-bisphosphate + H+, proton  (cytosol)
   Genes: AT1G20950 or AT1G76550 or AT1G12000 or MEE51 [AT4G04040]

Genes: PPa6, PPa3, PPa1, PPa4, PPa2, AT1G20950, AT1G76550, AT1G12000, MEE51